Pyrimidine catabolism in Pseudomonas stutzeri KOS6
Subsystem of AGORA2 Pseudomonas stutzeri KOS6, a genome-scale metabolic model of Pseudomonas stutzeri KOS6, version 2.01. It holds 10 reactions and 8 genes.
Reactions are grouped by the subsystem they have in other AGORA2 strains.

1. Cytosine Deaminase, EC 3.5.4.1
   cytosine + H2O + H+ -> Ammonium + uracil  (cytoplasm)
   Genes: B597_RS29410

2. DUTP Diphosphatase, EC 3.6.1.-, 3.6.1.23, 3.6.1.9
   dUTP + H2O -> dUMP + H+ + Diphosphate  (cytoplasm)
   Genes: B597_RS35575

3. 5-Nucleotidase (dUMP), EC 3.1.3.5, 3.1.3.89
   dUMP + H2O -> Deoxyuridine + phosphate  (cytoplasm)
   Genes: B597_RS33790 or B597_RS44875

4. 5-Methylcytosine aminohydrolase, EC 3.5.4.1
   5-Methylcytosine + H2O + H+ -> Ammonium + Thymine  (cytoplasm)
   Genes: B597_RS29410

5. Thymidine Phosphorylase, EC 2.4.2.2, 2.4.2.4
   phosphate + Thymidine <-> 2-Deoxy-D-ribose 1-phosphate + Thymine  (cytoplasm)
   Genes: B597_RS24985 or B597_RS29680

6. 5-Nucleotidase (dCMP), EC 3.1.3.5, 3.1.3.89
   dCMP + H2O -> Deoxycytidine + phosphate  (cytoplasm)
   Genes: B597_RS33790

7. 5-Nucleotidase (CMP), EC 3.1.3.5, 3.1.3.91
   CMP + H2O -> Cytidine + phosphate  (cytoplasm)
   Genes: B597_RS33790

8. 5-Nucleotidase (dTMP), EC 3.1.3.35, 3.1.3.5, 3.1.3.89
   dTMP + H2O -> phosphate + Thymidine  (cytoplasm)
   Genes: B597_RS33790

9. P1,P4-Bis(5-nucleosyl)-tetraphosphate nucleotidohydrolase, EC 3.6.1.17
   H2O + P1,P4-Bis(5-uridyl) tetraphosphate; UppppU <-> 2 H+ + UMP + UTP  (cytoplasm)
   Genes: B597_RS26930 or B597_RS36330

10. 5-Nucleotidase (UMP), EC 3.1.3.5
   H2O + UMP -> phosphate + Uridine  (cytoplasm)
   Genes: B597_RS33790